One subsystem of Lactobacillus crustorum strain LMG 23699 (Tjmoutinho/Lactobacillus), a genome-scale metabolic model of Companilactobacillus crustorum: 7 reactions and 8 genes.
The model file names no subsystems; reactions are grouped by the subsystem or pathway that their identifiers have in BiGG, VMH, KEGG or MetaCyc, so a group may be only a fragment of its pathway.

- H2O + 5-Methylthioadenosine ⇌ Adenine + 5-Methylthio-D-ribose in the cytosol. Methylthioadenosine methylthioribohydrolase (EC 3.2.2.16, 3.2.2.9), encoded by 392416_._3_._peg_._561 and 392416_._3_._peg_._561.
- H2O + S-Adenosyl-homocysteine ⇌ Adenine + S-Ribosylhomocysteine in the cytosol. S-Adenosyl-L-homocysteine homocysteinylribohydrolase (EC 3.2.2.9), encoded by 392416_._3_._peg_._561 and 392416_._3_._peg_._561.
- H2O + ATP + L-Methionine → Phosphate + PPi + S-Adenosyl-L-methionine + H+ in the cytosol. ATP:L-methionine S-adenosyltransferase (EC 2.5.1.6), encoded by 392416_._3_._peg_._1020.
- NAD + 3-Mercaptolactate ⇌ NADH + H+ + Mercaptopyruvate in the cytosol. 3-Mercaptolactate:NAD+ oxidoreductase (EC 1.1.1.27), encoded by 392416_._3_._peg_._1166 or 392416_._3_._peg_._1484 or 392416_._3_._peg_._1485.
- H2O + S-Adenosyl-homocysteine ⇌ Homocysteine + Adenosine in the cytosol. S-Adenosyl-L-homocysteine hydrolase (EC 3.3.1.1), encoded by 392416_._3_._peg_._41.
- H2S + O-Acetyl-L-serine → Acetate + L-Cysteine in the cytosol. O3-acetyl-L-serine:hydrogen-sulfide 2-amino-2-carboxyethyltransferase (EC 2.5.1.47, 2.5.1.65), encoded by 392416_._3_._peg_._1737.
- H2O + L-Cysteine → NH3 + Pyruvate + H+ + H2S in the cytosol. L-Cysteine hydrogen-sulfide-lyase (deaminating; pyruvate-forming) (EC 4.1.99.1, 4.4.1.1, 4.4.1.28), encoded by 392416_._3_._peg_._327.

Subsystem: Cysteine and methionine metabolism